Pyrimidine metabolism in Homo sapiens
Subsystem of MCF7model (SysBioChalmers/EnzymeConstrained_humanModels), a genome-scale metabolic model of Homo sapiens. It holds 50 reactions and 49 genes.

reaction | equation | compartment | EC | gene rule | PMID
HMR_4030 | ADP + CTP <=> ATP + CDP | mitochondria | 2.7.4.6 | NME3 or NME4 or NME7 or NME6 or NME2 | -
HMR_4670 | ADP + dCTP <=> ATP + dCDP | cytosol | 2.7.4.6 | NME3 or NME4 or NME7 or NME6 or NME2 | -
HMR_4512 | ADP + dCDP <=> ATP + dCMP | cytosol | 2.7.4.14 | CMPK1 | -
HMR_4510 | dCMP + H2O => deoxycytidine + Pi | cytosol | 3.1.3.5 | ACP3 or NT5C2 or NT5C3A or NT5C or NT5E or NT5C3B or NT5M | -
HMR_4513 | ATP + deoxycytidine => ADP + dCMP | cytosol | 2.7.1.74 | DCK | -
HMR_4673 | ADP + dUTP <=> ATP + dUDP | cytosol | 2.7.4.6 | NME3 or NME4 or NME7 or NME6 or NME2 | -
HMR_4675 | ATP + dUDP => ADP + dUTP | mitochondria | 2.7.4.6 | NME3 or NME4 or NME7 or NME6 or NME2 | -
HMR_4643 | dUTP + H2O => dUMP + PPi | mitochondria | 3.6.1.23, 3.6.1.19 | ITPA or DUT | -
HMR_6615 | dADP + dTTP <=> dATP + dTDP | mitochondria | 2.7.4.6 | NME3 or NME4 or NME7 or NME6 or NME2 | -
HMR_6612 | dADP + dTDP <=> dATP + dTMP | mitochondria | 2.7.4.9 | DTYMK | -
HMR_4484 | dTMP + H2O => Pi + thymidine | mitochondria | 3.1.3.5, 3.1.3.35 | ACP3 or NT5C2 or NT5C3A or NT5C or NT5E or NT5C3B or NT5M | -
HMR_3931 | H+ + NADPH + oxidized thioredoxin => NADP+ + thioredoxin | cytosol | 1.8.1.9 | TXNRD2 or TXNRD3 or TXNRD1 | -
HMR_4008 | ADP + UDP <=> ATP + UMP | cytosol | 2.7.4.14, 2.7.4.4 | CMPK1 | -
HMR_3970 | H2O + UMP => Pi + uridine | cytosol | 3.1.3.5 | NT5C3A | -
HMR_3969 | ITP + uridine => IDP + UMP | cytosol | 2.7.1.48 | UCK1 or UCK2 | -
HMR_4579 | Pi + uridine <=> ribose-1-phosphate + uracil | cytosol | 2.4.2.3 | UPP1 | -
HMR_4343 | PRPP + uracil => PPi + UMP | cytosol | 2.4.2.9 | UPRT | -
HMR_5299 | ATP + uridine => ADP + UMP | cytosol | 2.7.1.48 | UCK1 or UCK2 or UCKL1 | -
HMR_5352 | dUTP + uridine => dUDP + UMP | cytosol | 2.7.1.48 | UCK1 or UCK2 or UCKL1 | -
HMR_4034 | 2 ATP + glutamine + H+ + H2O + HCO3- => 2 ADP + carbamoyl-phosphate + glutamate + Pi | cytosol | 6.3.5.5 | CAD | -
HMR_4050 | N-carbamoyl-L-aspartate + Pi <=> aspartate + carbamoyl-phosphate | cytosol | 2.1.3.2 | CAD | -
HMR_4036 | orotidine-5-phosphate => CO2 + UMP | cytosol | 4.1.1.23 | UMPS | -
HMR_4059 | H2O + UDP => Pi + UMP | endoplasmic reticulum | 3.6.1.5, 3.6.1.6 | ENTPD2 or ENTPD1 or CANT1 or ENTPD5 or ENTPD8 or ENTPD4 or ENTPD6 | -
HMR_4060 | H2O + UDP => Pi + UMP | extracellular | 3.6.1.5, 3.6.1.6 | ENTPD2 or ENTPD1 or CANT1 or ENTPD5 or ENTPD8 or ENTPD4 or ENTPD6 | -
HMR_4127 | H2O + UDP-glucose => glucose-1-phosphate + UMP | cytosol | 3.6.1.8, 3.6.1.9, 3.6.1.45 | NUDT14 or ENPP1 | -
HMR_4177 | CMP + H2O => cytidine + Pi | cytosol | 3.1.3.5 | ACP3 or NT5C2 or NT5C3A or NT5C or NT5E or NT5C3B or NT5M | -
HMR_4182 | cytidine + GTP => CMP + GDP | cytosol | 2.7.1.- | FAM20B or FN3KRP or NOL9 or FN3K or FGGY | -
HMR_4676 | cytidine + dUTP => CMP + dUDP | cytosol | 2.7.1.48 | UCK1 or UCK2 or UCKL1 | -
HMR_4179 | CMP + H2O => cytidine + Pi | extracellular | 3.1.3.5 | ACP3 or NT5C2 or NT5C3A or NT5C or NT5E or NT5C3B or NT5M | -
HMR_4192 | CTP + H2O => CDP + Pi | extracellular | 3.6.1.5 | ENTPD1 or ENTPD8 | -
HMR_4183 | CDP + H2O => CMP + Pi | extracellular | 3.6.1.5 | ENTPD1 or ENTPD8 | -
HMR_4210 | PEP + UDP => pyruvate + UTP | cytosol | 2.7.1.40 | PKM | -
HMR_6627 | dTDP + PEP <=> dTTP + pyruvate | cytosol | 2.7.1.40 | PKM | -
HMR_6614 | dADP + dTTP <=> dATP + dTDP | cytosol | 2.7.4.6 | NME3 or NME4 or NME7 or NME6 or NME2 | -
HMR_4635 | ADP + dTTP <=> ATP + dTDP | cytosol | 2.7.4.6 | NME3 or NME4 or NME7 or NME6 or NME2 | -
HMR_4637 | ADP + dTDP <=> ATP + dTMP | cytosol | 2.7.4.12, 2.7.4.9 | DTYMK | -
HMR_4056 | dTMP + H2O => Pi + thymidine | cytosol | 3.1.3.5, 3.1.3.35 | ACP3 or NT5C2 or NT5C3A or NT5C or NT5E or NT5C3B or NT5M | -
HMR_4485 | 2-deoxy-D-ribose-1-phosphate + thymine <=> Pi + thymidine | cytosol | 2.4.2.1, 2.4.2.4 | PNP | -
HMR_4644 | 5,10-methylene-THF + dUMP <=> dihydrofolate + dTMP | cytosol | 2.1.1.45 | TYMS | -
HMR_4006 | ADP + UTP <=> ATP + UDP | cytosol | 2.7.4.6 | NME3 or NME4 or NME7 or NME6 or NME2 | -
HMR_4032 | ATP + NH3 + UTP => ADP + CTP + Pi | cytosol | 6.3.4.2 | CTPS2 or CTPS1 | -
HMR_4028 | ADP + CTP <=> ATP + CDP | cytosol | 2.7.4.6 | NME3 or NME4 or NME7 or NME6 or NME2 | -
HMR_4194 | ATP + glutamine + H2O + UTP => ADP + CTP + glutamate + Pi | cytosol | 6.3.4.2 | CTPS2 or CTPS1 | -
HMR_4577 | orotidine-5-phosphate + PPi <=> orotate + PRPP | cytosol | 2.4.2.10 | UMPS | -
HMR_4575 | (S)-dihydroorotate [cytosol] + ubiquinone [mitochondria] <=> orotate [cytosol] + ubiquinol [mitochondria] | several | 1.3.5.2, 1.3.1.14 | DHODH | -
HMR_4608 | (S)-dihydroorotate + H2O <=> N-carbamoyl-L-aspartate | cytosol | 3.5.2.3 | CAD | -
HMR_6624 | deoxyuridine + dGTP => dGDP + dUMP | mitochondria | 2.7.1.21 | TK2 | -
HMR_8072 | 2-deoxy-D-ribose-1-phosphate + H2O => deoxyribose + Pi | cytosol | - | - | -
HMR_4642 | dUMP + H2O => deoxyuridine + Pi | cytosol | 3.1.3.- | NT5C or NT5M | -
HMR_6623 | deoxyuridine + dGTP => dGDP + dUMP | cytosol | 2.7.1.21 | TK1 | -